Pathway: Carbapenem biosynthesis - Burkholderia plantarii PG1
KEGG pathway bgp00332
Organism: Burkholderia plantarii PG1 (Prokaryotes > Bacteria > Betaproteobacteria > Burkholderia)
Projected from a reference pathway through KEGG orthologs, so not all of it need apply to this organism.
Class: Metabolism > Biosynthesis of other secondary metabolites

Carbapenem-3-carboxylate biosynthesis, pyrroline-5-carboxylate + malonyl-CoA => carbapenem-3-carboxylate (module M00675, complete in this genome):
1. (S)-1-Pyrroline-5-carboxylate + Malonyl-CoA => (2S,5S)-trans-Carboxymethylproline. Malonyl-CoA + (S)-1-Pyrroline-5-carboxylate + H2O <=> CoA + (2S,5S)-trans-Carboxymethylproline + CO2 (R10485, EC 2.3.1.226). Catalysed by carboxymethylproline synthase: BGL_2c27610.
2. (2S,5S)-trans-Carboxymethylproline => (3S,5S)-Carbapenam-3-carboxylic acid. ATP + (2S,5S)-trans-Carboxymethylproline <=> AMP + Diphosphate + (3S,5S)-Carbapenam-3-carboxylic acid (R10556, EC 6.3.3.6). Catalysed by carbapenam-3-carboxylate synthase: BGL_2c27620.
3. (3S,5S)-Carbapenam-3-carboxylic acid => (5R)-Carbapen-2-em-3-carboxylate. (3S,5S)-Carbapenam-3-carboxylic acid + 2-Oxoglutarate + Oxygen <=> (5R)-Carbapen-2-em-3-carboxylate + Succinate + CO2 + H2O (R10415, EC 1.14.20.3). Catalysed by (5R)-carbapenem-3-carboxylate synthase: BGL_2c27600.

Further reactions:
L-Glutamate => L-Glutamyl 5-phosphate. ATP + L-Glutamate <=> ADP + L-Glutamyl 5-phosphate (R00239, EC 2.7.2.11). Catalysed by glutamate 5-kinase: proB (BGL_1c04740), BGL_2c27630.
L-Glutamyl 5-phosphate => L-Glutamate 5-semialdehyde. L-Glutamate 5-semialdehyde + Orthophosphate + NADP+ <=> L-Glutamyl 5-phosphate + NADPH + H+ (R03313, EC 1.2.1.41). Catalysed by glutamate-5-semialdehyde dehydrogenase: proA (BGL_1c05340).

Modules complete in this genome:
Carbapenem-3-carboxylate biosynthesis, pyrroline-5-carboxylate + malonyl-CoA => carbapenem-3-carboxylate (M00675)
